Benzoate degradation - Listeria monocytogenes N53-1 (serotype 1/2a)
KEGG pathway lmob00362
Organism: Listeria monocytogenes N53-1 (serotype 1/2a) (Prokaryotes > Bacteria > Bacilli > Listeria)
Derived from the reference map by orthology, which does not show that the pathway is active here.
Class: Metabolism > Xenobiotics biodegradation and metabolism

[Reactions]
- Catechol => 2-Hydroxymuconate semialdehyde. Catechol + Oxygen <=> 2-Hydroxymuconate semialdehyde (R00816, EC 1.13.11.2). Catalysed by catechol 2,3-dioxygenase: BN419_0752.
- 2-Hydroxymuconate <=> gamma-Oxalocrotonate (R03966, EC 5.3.2.6). Catalysed by 4-oxalocrotonate tautomerase: BN419_3046.
- Acetoacetyl-CoA => Acetyl-CoA. 2 Acetyl-CoA <=> CoA + Acetoacetyl-CoA (R00238, EC 2.3.1.9). Catalysed by acetyl-CoA C-acetyltransferase: BN419_1656.
- 3-Sulfocatechol => 2-Hydroxymuconate. 3-Sulfocatechol + Oxygen + H2O <=> 2-Hydroxymuconate + Sulfite (R07795, EC 1.13.11.2). Catalysed by catechol 2,3-dioxygenase: BN419_0752.
